Organism: Mus musculus
Category: Metabolic
Propagated by homology from PW017719

Description:
A triglyceride (TG, triacylglycerol, TAG, or triacylglyceride) is an ester derived from glycerol and three fatty acids. Triglycerides are the main constituents of body fat in humans and other animals, as well as vegetable fat. They are also present in the blood to enable the bidirectional transference of adipose fat and blood glucose from the liver, and are a major component of human skin oils. (Wikipedia) De novo biosynthesis of triglycerides is also known as the phosphatidic acid pathway, and it is mainly associated with the liver and adipose tissue. All membrane-localized enzymes are coloured dark green in the image. First, dihydroxyacetone phosphate (or glycerone phosphate) from glycolysis is used by the cytosolic enzyme glycerol-3-phosphate dehydrogenase [NAD(+)] to synthesize sn-glycerol 3-phosphate. Second, the mitochondrial outer membrane enzyme glycerol-3-phosphate acyltransferase esterifies an acyl-group to the sn-1 position of sn-glycerol 3-phosphate to form 1-acyl-sn-glycerol 3-phosphate (lysophosphatidic acid or LPA). The next three steps are localized to the endoplasmic reticulum membrane. The enzyme 1-acyl-sn-glycerol-3-phosphate acyltransferase converts LPA into phosphatidic acid (1,2-diacyl-sn-glycerol 3-phosphate) by esterifying an acyl-group to the sn-2 position of the glycerol backbone. Next, magnesium-dependent phosphatidate phosphatase catalyzes the conversion of phosphatidic acid into diacylglycerol. Last, the enzyme diacylglycerol O-acyltransferase synthesizes triacylglycerol from diacylglycerol and a fatty acyl-CoA.

Proteins:
Glycerol-3-phosphate dehydrogenase [NAD(+)], cytoplasmic (Gpd1, P13707)

Metabolites:
Coenzyme A; DG(14:0/20:5(5Z,8Z,11Z,14Z,17Z)/0:0); Dihydroxyacetone phosphate; Eicosapentaenoyl-CoA; Glycerol 3-phosphate; Hydrogen Ion; LysoPA(14:0/0:0); NAD; NADH; PA(14:0/20:5(5Z,8Z,11Z,14Z,17Z)); Phosphate; Tetradecanoyl-CoA ; TG(14:0/20:5(5Z,8Z,11Z,14Z,17Z)/16:0); Water

Reactions among these elements:
1. Dihydroxyacetone phosphate + NADH => Glycerol 3-phosphate + NAD; enzyme: Glycerol-3-phosphate dehydrogenase [NAD(+)], cytoplasmic (Gpd1)
2. Tetradecanoyl-CoA  + Glycerol 3-phosphate => Coenzyme A + LysoPA(14:0/0:0); enzyme: Glycerol-3-phosphate acyltransferase (Gpam), glycerol-3-phosphate acyltransferase
3. LysoPA(14:0/0:0) + Eicosapentaenoyl-CoA => Coenzyme A + PA(14:0/20:5(5Z,8Z,11Z,14Z,17Z)); enzyme: 1-Acyl-sn-glycerol-3-phosphate acyltransferase (Agpat2)
4. PA(14:0/20:5(5Z,8Z,11Z,14Z,17Z)) + Water => DG(14:0/20:5(5Z,8Z,11Z,14Z,17Z)/0:0) + Phosphate; enzyme: Phosphatidate phosphatase (Lpin1)

Pathway: De Novo Triacylglycerol Biosynthesis TG(14:0/20:5(5Z,8Z,11Z,14Z,17Z)/16:0) (PW133855)